A KEGG organism pathway
Organism: Yersinia enterocolitica subsp. palearctica 105.5R(r) (serotype:O:9) (Prokaryotes > Bacteria > Enterobacteria > Yersinia)
Derived from the reference map by orthology, which does not show that the pathway is active here.

Reaction sequence 1
1. Phosphatidate => CDP-diacylglycerol. CTP + Phosphatidate <=> Diphosphate + CDP-diacylglycerol (R01799, EC 2.7.7.41). Catalysed by phosphatidate cytidylyltransferase: YE105_C0976.
2. CDP-diacylglycerol => Phosphatidylserine. CDP-diacylglycerol + L-Serine <=> CMP + Phosphatidylserine (R01800, EC 2.7.8.8). Catalysed by CDP-diacylglycerol---serine O-phosphatidyltransferase: YE105_C1004.
3. Phosphatidylserine => Phosphatidylethanolamine. Phosphatidylserine <=> Phosphatidylethanolamine + CO2 (R02055, EC 4.1.1.65). Catalysed by phosphatidylserine decarboxylase: YE105_C0389.

Further reactions
* 1,2-Diacyl-sn-glycerol => Phosphatidate. ATP + 1,2-Diacyl-sn-glycerol <=> ADP + Phosphatidate (R02240, EC 2.7.1.107). Catalysed by diacylglycerol kinase (ATP): YE105_C3576.
* Phosphatidylcholine => 1-Acyl-sn-glycero-3-phosphocholine. Phosphatidylcholine + H2O <=> 1-Acyl-sn-glycero-3-phosphocholine + Fatty acid (R01315, EC 3.1.1.4). Catalysed by phospholipase A1/A2: YE105_C0203.
* Phosphatidylcholine => 2-Acyl-sn-glycero-3-phosphocholine. Phosphatidylcholine + H2O <=> 2-Acyl-sn-glycero-3-phosphocholine + Fatty acid (R01316, EC 3.1.1.32). Catalysed by phospholipase A1/A2: YE105_C0203.
* sn-Glycero-3-phosphocholine => sn-Glycerol 3-phosphate + Choline. sn-Glycero-3-phosphocholine + H2O <=> Choline + sn-Glycerol 3-phosphate (R01030, EC 3.1.4.46). Catalysed by glycerophosphoryl diester phosphodiesterase: YE105_C0209, YE105_C0246.
* sn-Glycerol 3-phosphate <=> Glycerone phosphate. sn-Glycerol 3-phosphate + NAD+ <=> Glycerone phosphate + NADH + H+ (R00842, EC 1.1.1.94). Catalysed by glycerol-3-phosphate dehydrogenase (NAD(P)+): YE105_C0082.
* 1-Acyl-sn-glycerol 3-phosphate => Phosphatidate. Phosphatidate + CoA <=> 1-Acyl-sn-glycerol 3-phosphate + Acyl-CoA (R02241, EC 2.3.1.51). Catalysed by 1-acyl-sn-glycerol-3-phosphate acyltransferase: YE105_C3353.
* sn-Glycerol 3-phosphate <=> Glycerone phosphate. sn-Glycerol 3-phosphate + NADP+ <=> Glycerone phosphate + NADPH + H+ (R00844, EC 1.1.1.94). Catalysed by glycerol-3-phosphate dehydrogenase (NAD(P)+): YE105_C0082.
* sn-Glycerol 3-phosphate <=> Glycerone phosphate. sn-Glycerol 3-phosphate + FAD <=> Glycerone phosphate + FADH2 (R00848, EC 1.1.5.3). Catalysed by glycerol-3-phosphate dehydrogenase: YE105_C3727, YE105_C0211; glycerol-3-phosphate dehydrogenase subunit B: YE105_C0212; glycerol-3-phosphate dehydrogenase subunit C: YE105_C0213.
* sn-Glycerol 3-phosphate => 1-Acyl-sn-glycerol 3-phosphate. sn-Glycerol 3-phosphate + Acyl-CoA <=> 1-Acyl-sn-glycerol 3-phosphate + CoA (R00851, EC 2.3.1.15). Catalysed by glycerol-3-phosphate O-acyltransferase: YE105_C3577.
* sn-Glycerol 3-phosphate => 1-Acyl-sn-glycerol 3-phosphate. Acyl phosphate + sn-Glycerol 3-phosphate <=> 1-Acyl-sn-glycerol 3-phosphate + Orthophosphate (R12241, EC 2.3.1.275). Catalysed by acyl phosphate:glycerol-3-phosphate acyltransferase: YE105_C3377.
* Phosphatidylserine => 2-Acyl-sn-glycero-3-phosphoserine. Phosphatidylserine + H2O <=> 2-Acyl-sn-glycero-3-phosphoserine + Fatty acid (R04034, EC 3.1.1.32). Catalysed by phospholipase A1/A2: YE105_C0203.
* Phosphatidylethanolamine => 1-Acyl-sn-glycero-3-phosphoethanolamine. Phosphatidylethanolamine + H2O <=> 1-Acyl-sn-glycero-3-phosphoethanolamine + Fatty acid (R02053, EC 3.1.1.4). Catalysed by phospholipase A1/A2: YE105_C0203.
* sn-Glycero-3-phosphoethanolamine => Ethanolamine + sn-Glycerol 3-phosphate. sn-Glycero-3-phosphoethanolamine + H2O <=> Ethanolamine + sn-Glycerol 3-phosphate (R01470, EC 3.1.4.46). Catalysed by glycerophosphoryl diester phosphodiesterase: YE105_C0209, YE105_C0246.
* Phosphatidylethanolamine => 2-Acyl-sn-glycero-3-phosphoethanolamine. Phosphatidylethanolamine + H2O <=> 2-Acyl-sn-glycero-3-phosphoethanolamine + Fatty acid (R02054, EC 3.1.1.32). Catalysed by phospholipase A1/A2: YE105_C0203.
* 2-Acyl-sn-glycero-3-phosphoethanolamine => Phosphatidylethanolamine. Acyl-[acyl-carrier protein] + 2-Acyl-sn-glycero-3-phosphoethanolamine <=> Acyl-carrier protein + Phosphatidylethanolamine (R04864, EC 2.3.1.40). Catalysed by acyl-[acyl-carrier-protein]-phospholipid O-acyltransferase / long-chain-fatty-acid--[acyl-carrier-protein] ligase: YE105_C0933.
* CDP-diacylglycerol => Phosphatidate. CDP-diacylglycerol + H2O <=> CMP + Phosphatidate (R01797, EC 3.6.1.26). Catalysed by CDP-diacylglycerol pyrophosphatase: YE105_C3779.
* CDP-diacylglycerol => Phosphatidylglycerophosphate. CDP-diacylglycerol + sn-Glycerol 3-phosphate <=> CMP + Phosphatidylglycerophosphate (R01801, EC 2.7.8.5). Catalysed by CDP-diacylglycerol---glycerol-3-phosphate 3-phosphatidyltransferase: YE105_C1773.
* Phosphatidylglycerophosphate => Phosphatidylglycerol. Phosphatidylglycerophosphate + H2O <=> Phosphatidylglycerol + Orthophosphate (R02029, EC 3.1.3.27). Catalysed by phosphatidylglycerophosphatase A: YE105_C1107; phosphatidylglycerophosphatase B: YE105_C2241; phosphatidylglycerophosphatase C: YE105_C3062.
* Phosphatidylglycerol => Cardiolipin. 2 Phosphatidylglycerol <=> Cardiolipin + Glycerol (R07390, EC 2.7.8.-). Catalysed by cardiolipin synthase A/B: YE105_C2272.

Other genes on the map
* YE105_C0207: lysophospholipase L2 [K01048; EC 3.1.1.5]

Name of this pathway: Glycerophospholipid metabolism - Yersinia enterocolitica subsp. palearctica 105.5R(r) (serotype:O:9)
KEGG pathway yep00564
Class: Metabolism > Lipid metabolism

Modules complete in this genome
* Phosphatidylethanolamine (PE) biosynthesis, PA => PS => PE (M00093)
